# Cardiolipin Biosynthesis CL(i-12:0/i-24:0/a-17:0/i-18:0)[rac] (PW566956)

Organism: Mus musculus
Category: Metabolic
Propagated by homology from PW519747

## Description
Cardiolipin (CL) is an important component of the inner mitochondrial membrane where it constitutes about 20% of the total lipid composition. It is essential for the optimal function of numerous enzymes that are involved in mitochondrial energy metabolism (Wikipedia). Cardiolipin biosynthesis occurs mainly in the mitochondria, but there also exists an alternative synthesis route for CDP-diacylglycerol that takes place in the endoplasmic reticulum. This second route may supplement this pathway. All membrane-localized enzymes are coloured dark green in the image. First, dihydroxyacetone phosphate (or glycerone phosphate) from glycolysis is used by the cytosolic enzyme glycerol-3-phosphate dehydrogenase [NAD(+)] to synthesize sn-glycerol 3-phosphate. Second, the mitochondrial outer membrane enzyme glycerol-3-phosphate acyltransferase esterifies an acyl-group to the sn-1 position of sn-glycerol 3-phosphate to form 1-acyl-sn-glycerol 3-phosphate (lysophosphatidic acid or LPA). Third, the enzyme 1-acyl-sn-glycerol-3-phosphate acyltransferase converts LPA into phosphatidic acid (PA or 1,2-diacyl-sn-glycerol 3-phosphate) by esterifying an acyl-group to the sn-2 position of the glycerol backbone. PA is then transferred to the inner mitochondrial membrane to continue cardiolipin synthesis. Fourth, magnesium-dependent phosphatidate cytidylyltransferase catalyzes the conversion of PA into CDP-diacylglycerol. Fifth, CDP-diacylglycerol--glycerol-3-phosphate 3-phosphatidyltransferase synthesizes phosphatidylglycerophosphate (PGP). Sixth, phosphatidylglycerophosphatase and protein-tyrosine phosphatase dephosphorylates PGP to form phosphatidylglycerol (PG). Last, cardiolipin synthase catalyzes the synthesis of cardiolipin by transferring a phosphatidyl group from a second CDP-diacylglycerol to PG. It requires a divalent metal cation cofactor.

## Proteins
Glycerol-3-phosphate dehydrogenase [NAD(+)], cytoplasmic (Gpd1, P13707); Glycerol-3-phosphate dehydrogenase [NAD(+)], cytoplasmic (Gpd1, Q5DTS5); 1-Acyl-sn-glycerol-3-phosphate acyltransferase epsilon (Agpat5, Q9D1E8); 1-acyl-sn-glycerol-3-phosphate acyltransferase epsilon (Agpat5, Q8CGN6); Phosphatidate cytidylyltransferase 2 (Cds2, Q99L43); Phosphatidate cytidylyltransferase 2 (Cds2, Q6NSU1); CDP-diacylglycerol--glycerol-3-phosphate 3-phosphatidyltransferase, mitochondrial (Pgs1, Q8BHF7); CDP-diacylglycerol--glycerol-3-phosphate 3-phosphatidyltransferase, mitochondrial (Pgs1, Q8R4R7); Phosphatidylglycerophosphatase and protein-tyrosine phosphatase 1 (Ptpmt1, Q66GT5); Phosphatidylglycerophosphatase and protein-tyrosine phosphatase 1 (Ptpmt1, Q9D622); Glycerol-3-phosphate acyltransferase; Cardiolipin synthase

## Genes in the diagram
Gpam, Crls1

## Metabolites
CDP-DG(a-17:0/i-18:0); CDP-DG(i-12:0/i-24:0); Coenzyme A; Cytidine monophosphate; Cytidine triphosphate; Dihydroxyacetone phosphate; Glycerol 3-phosphate; Hydrogen Ion; Isododecanoyl-CoA; Isotetracosanoyl-CoA; LysoPA(i-12:0/0:0); NAD; NADH; PA(i-12:0/i-24:0); PG(16:0/16:0); PGP(i-12:0/i-24:0); Phosphate; Pyrophosphate; Water

## Reactions among these elements
1. Dihydroxyacetone phosphate + NADH => Glycerol 3-phosphate + NAD; catalysed by Glycerol-3-phosphate dehydrogenase [NAD(+)], cytoplasmic (Gpd1)
2. Isododecanoyl-CoA + Glycerol 3-phosphate => Coenzyme A + LysoPA(i-12:0/0:0); catalysed by Glycerol-3-phosphate acyltransferase
3. LysoPA(i-12:0/0:0) + Isotetracosanoyl-CoA => PA(i-12:0/i-24:0) + Coenzyme A; catalysed by 1-Acyl-sn-glycerol-3-phosphate acyltransferase epsilon
4. Cytidine triphosphate + PA(i-12:0/i-24:0) => Pyrophosphate + CDP-DG(i-12:0/i-24:0); catalysed by Phosphatidate cytidylyltransferase 2
5. CDP-DG(i-12:0/i-24:0) + Glycerol 3-phosphate => PGP(i-12:0/i-24:0) + Cytidine monophosphate; catalysed by CDP-diacylglycerol--glycerol-3-phosphate 3-phosphatidyltransferase, mitochondrial